8-amino-7-oxononanoate biosynthesis I in an organism or community that the file does not name
Subsystem of MAGs_co_1366 (ParkinsonLab/ChickenGIT_modeling), a genome-scale metabolic model of an organism or community that the file does not name. It holds 57 reactions and 5 genes.

reaction | equation | compartment | EC | gene rule | PMID
Dodecanoyl-[acyl-carrier protein]:malonyl-CoA C-acyltransferase(decarboxylating, oxoacyl- and enoyl-reducing) | H+ + NADH + (2E)-Dodecenoyl-[acp] -> NAD + Dodecanoyl-ACP | cytosol | 1.3.1.9 | MAGs_co_1366_fna16_6722_5946 or MAGs_co_1366_fna35_3781_4725 | -
dodecanoyl-[acyl-carrier-protein]:malonyl-[acyl-carrier-protein] C-acyltransferase (decarboxylating) | H+ + Dodecanoyl-ACP + Malonyl-acyl-carrierprotein- -> CO2 + 3-oxotetradecanoyl-acp + ACP | cytosol | 2.3.1.179, 2.3.1.41 | MAGs_co_1366_fna267_298_1083 or MAGs_co_1366_fna34_4678_5937 or MAGs_co_1366_fna35_3781_4725 | -
(3R)-3-Hydroxytetradecanoyl-[acyl-carrier-protein]:NADP+ oxidoreductase | NADP + HMA <-> H+ + NADPH + 3-oxotetradecanoyl-acp | cytosol | 1.1.1.100 | MAGs_co_1366_fna35_3781_4725 or MAGs_co_1366_fna35_4748_5482 | -
(3R)-3-Hydroxybutanoyl-[acyl-carrier-protein] hydro-lyase | (R)-3-Hydroxybutanoyl-[acyl-carrier protein] -> H2O + But-2-enoyl-[acyl-carrier protein] | cytosol | 4.2.1.59, 4.2.1.58, 4.2.1.60, 4.2.1.61 | - | -
Butyryl-[acyl-carrier protein]:malonyl-CoA C-acyltransferase(decarboxylating, oxoacyl- and enoyl-reducing) | H+ + NADH + But-2-enoyl-[acyl-carrier protein] -> NAD + Butyryl-ACP | cytosol | 1.3.1.9 | MAGs_co_1366_fna16_6722_5946 or MAGs_co_1366_fna35_3781_4725 | -
butyryl-[acyl-carrier protein]:malonyl-[acyl-carrier-protein] C-acyltransferase (decarboxylating) | H+ + Butyryl-ACP + Malonyl-acyl-carrierprotein- -> CO2 + 3-Oxohexanoyl-[acp] + ACP | cytosol | 2.3.1.179, 2.3.1.41 | MAGs_co_1366_fna267_298_1083 or MAGs_co_1366_fna34_4678_5937 or MAGs_co_1366_fna35_3781_4725 | -
(3R)-3-Hydroxyhexanoyl-[acyl-carrier-protein]:NADP+ oxidoreductase | NADP + D-3-Hydroxyhexanoyl-[acp] <-> H+ + NADPH + 3-Oxohexanoyl-[acp] | cytosol | 1.1.1.100 | MAGs_co_1366_fna35_3781_4725 or MAGs_co_1366_fna35_4748_5482 | -
3-hydroxyacyl-[acyl-carrier-protein] dehydratase (n-C4:0) | (R)-3-Hydroxyacyl-[acyl-carrier protein] <-> H2O + But-2-enoyl-[acyl-carrier protein] | cytosol | 4.2.1.59, 4.2.1.58, 4.2.1.60, 4.2.1.61 | - | -
(3R)-3-Hydroxybutanoyl-[acyl-carrier-protein] hydro-lyase | D-3-Hydroxyhexanoyl-[acp] <-> H2O + (2E)-Hexenoyl-[acp] | cytosol | 2.3.1.85, 2.3.1.86 | MAGs_co_1366_fna35_3781_4725 | -
Hexanoyl-[acyl-carrier protein]:malonyl-CoA C-acyltransferase(decarboxylating, oxoacyl- and enoyl-reducing) | H+ + NADH + (2E)-Hexenoyl-[acp] -> NAD + Hexanoyl-ACP | cytosol | 1.3.1.9 | MAGs_co_1366_fna16_6722_5946 or MAGs_co_1366_fna35_3781_4725 | -
hexanoyl-[acyl-carrier protein]:malonyl-[acyl-carrier-protein] C-acyltransferase (decarboxylating) | H+ + Hexanoyl-ACP + Malonyl-acyl-carrierprotein- -> CO2 + 3-oxooctanoyl-acp + ACP | cytosol | 2.3.1.179, 2.3.1.41 | MAGs_co_1366_fna267_298_1083 or MAGs_co_1366_fna34_4678_5937 or MAGs_co_1366_fna35_3781_4725 | -
(3R)-3-Hydroxyoctanoyl-[acyl-carrier-protein]:NADP+ oxidoreductase | NADP + (R)-3-Hydroxyoctanoyl-[acyl-carrier protein] <-> H+ + NADPH + 3-oxooctanoyl-acp | cytosol | 1.1.1.100 | MAGs_co_1366_fna35_3781_4725 or MAGs_co_1366_fna35_4748_5482 | -
(3R)-3-Hydroxypalmitoyl-[acyl-carrier-protein] hydro-lyase | R-3-hydroxypalmitoyl-acyl-carrierprotein- <-> H2O + (2E)-Hexadecenoyl-[acp] | cytosol | 2.3.1.85, 2.3.1.86 | MAGs_co_1366_fna35_3781_4725 | -
Hexadecanoyl-[acyl-carrier protein]:malonyl-CoA C-acyltransferase(decarboxylating, oxoacyl- and enoyl-reducing) | H+ + NADH + (2E)-Hexadecenoyl-[acp] -> NAD + hexadecanoyl-acp | cytosol | 1.3.1.9 | MAGs_co_1366_fna16_6722_5946 or MAGs_co_1366_fna35_3781_4725 | -
trans hexadecenoyl-[acp] reductase | H+ + NADH + (2E)-Hexadecenoyl-[acp] -> NAD + Palmitoyl-ACP | cytosol | 1.3.1.9 | MAGs_co_1366_fna16_6722_5946 | -
3-oxoacyl-[acyl-carrier-protein] synthase (n-C18:0) | H+ + Malonyl-acyl-carrierprotein- + Palmitoyl-ACP -> CO2 + ACP + 3-Oxooctadecanoyl-[acyl-carrier protein] | cytosol | 2.3.1.179, 2.3.1.41 | MAGs_co_1366_fna34_4678_5937 | -
3-oxoacyl-[acyl-carrier-protein] reductase (n-C18:0) | H+ + NADPH + 3-Oxooctadecanoyl-[acyl-carrier protein] <-> NADP + R-3-Hydroxyoctadecanoyl-acyl-carrierprotein- | cytosol | 1.1.1.100 | MAGs_co_1366_fna35_4748_5482 | -
3-hydroxyacyl-[acyl-carrier-protein] dehydratase (n-C18:0) | R-3-Hydroxyoctadecanoyl-acyl-carrierprotein- -> H2O + trans-octadec-2-enoyl-[acyl-carrier protein] | cytosol | 4.2.1.59, 4.2.1.58, 4.2.1.60, 4.2.1.61 | - | -
(3R)-3-Hydroxybutanoyl-[acyl-carrier-protein] hydro-lyase | (R)-3-Hydroxyoctanoyl-[acyl-carrier protein] -> H2O + (2E)-Octenoyl-[acp] | cytosol | 2.3.1.85, 2.3.1.86 | MAGs_co_1366_fna35_3781_4725 | -
Octanoyl-[acyl-carrier protein]:malonyl-CoA C-acyltransferase(decarboxylating, oxoacyl- and enoyl-reducing) | H+ + NADH + (2E)-Octenoyl-[acp] -> NAD + Octanoyl-ACP | cytosol | 1.3.1.9 | MAGs_co_1366_fna16_6722_5946 or MAGs_co_1366_fna35_3781_4725 | -
Octanoyl-[acyl-carrier protein]:malonyl-[acyl-carrier-protein] C-acyltransferase (decarboxylating) | H+ + Octanoyl-ACP + Malonyl-acyl-carrierprotein- -> CO2 + 3-oxodecanoyl-acp + ACP | cytosol | 2.3.1.179, 2.3.1.41 | MAGs_co_1366_fna267_298_1083 or MAGs_co_1366_fna34_4678_5937 or MAGs_co_1366_fna35_3781_4725 | -
(3R)-3-Hydroxydecanoyl-[acyl-carrier-protein]:NADP+ oxidoreductase | H+ + NADPH + 3-oxodecanoyl-acp -> NADP + (R)-3-Hydroxydecanoyl-[acyl-carrier protein] | cytosol | 1.1.1.100 | MAGs_co_1366_fna35_3781_4725 or MAGs_co_1366_fna35_4748_5482 | -
(3R)-3-Hydroxybutanoyl-[acyl-carrier-protein] hydro-lyase | (R)-3-Hydroxydecanoyl-[acyl-carrier protein] <-> H2O + (2E)-Decenoyl-[acp] | cytosol | 2.3.1.85, 2.3.1.86 | MAGs_co_1366_fna35_3781_4725 | -
Decanoyl-[acyl-carrier protein]:malonyl-CoA C-acyltransferase(decarboxylating, oxoacyl- and enoyl-reducing) | H+ + NADH + (2E)-Decenoyl-[acp] -> NAD + Decanoyl-ACP | cytosol | 1.3.1.9 | MAGs_co_1366_fna16_6722_5946 or MAGs_co_1366_fna35_3781_4725 | -
Decanoyl-[acyl-carrier protein]:malonyl-[acyl-carrier-protein] C-acyltransferase (decarboxylating) | H+ + Decanoyl-ACP + Malonyl-acyl-carrierprotein- -> CO2 + 3-oxododecanoyl-acp + ACP | cytosol | 2.3.1.179, 2.3.1.41 | MAGs_co_1366_fna267_298_1083 or MAGs_co_1366_fna34_4678_5937 or MAGs_co_1366_fna35_3781_4725 | -
(3R)-3-Hydroxydodecanoyl-[acyl-carrier-protein]:NADP+ oxidoreductase | NADP + D-3-Hydroxydodecanoyl-[acp] <-> H+ + NADPH + 3-oxododecanoyl-acp | cytosol | 1.1.1.100 | MAGs_co_1366_fna35_3781_4725 or MAGs_co_1366_fna35_4748_5482 | -
(3R)-3-Hydroxypalmitoyl-[acyl-carrier-protein] hydro-lyase | HMA <-> H2O + (2E)-Tetradecenoyl-[acp] | cytosol | 2.3.1.85, 2.3.1.86 | MAGs_co_1366_fna35_3781_4725 | -
Tetradecanoyl-[acyl-carrier protein]:malonyl-CoA C-acyltransferase(decarboxylating, oxoacyl- and enoyl-reducing) | H+ + NADH + (2E)-Tetradecenoyl-[acp] -> NAD + Myristoyl-ACP | cytosol | 1.3.1.9 | MAGs_co_1366_fna16_6722_5946 or MAGs_co_1366_fna35_3781_4725 | -
Tetradecanoyl-[acyl-carrier protein]:malonyl-[acyl-carrier-protein] C-acyltransferase (decarboxylating) | H+ + Myristoyl-ACP + Malonyl-acyl-carrierprotein- -> CO2 + 3-oxohexadecanoyl-acp + ACP | cytosol | 2.3.1.179, 2.3.1.41 | MAGs_co_1366_fna267_298_1083 or MAGs_co_1366_fna34_4678_5937 or MAGs_co_1366_fna35_3781_4725 | -
(3R)-3-Hydroxypalmitoyl-[acyl-carrier-protein]:NADP+ oxidoreductase | NADP + R-3-hydroxypalmitoyl-acyl-carrierprotein- <-> H+ + NADPH + 3-oxohexadecanoyl-acp | cytosol | 1.1.1.100 | MAGs_co_1366_fna35_3781_4725 or MAGs_co_1366_fna35_4748_5482 | -
(3R)-3-Hydroxybutanoyl-[acyl-carrier protein]:NADP+ oxidoreductase | NADP + (R)-3-Hydroxybutanoyl-[acyl-carrier protein] <-> H+ + NADPH + Acetoacetyl-ACP | cytosol | 1.1.1.100 | MAGs_co_1366_fna35_3781_4725 or MAGs_co_1366_fna35_4748_5482 | -
acyl-[acyl-carrier-protein]:NAD+ oxidoreductase | H+ + NADH + trans-2,3-Dehydroacyl-[acyl-carrier protein] -> NAD + Acyl-[acyl-carrier protein] | cytosol | 1.3.1.9 | MAGs_co_1366_fna16_6722_5946 | -
(3R)-3-Hydroxypalmitoyl-[acyl-carrier protein] hydro-lyase | R-3-hydroxypalmitoyl-acyl-carrierprotein- <-> H2O + 2-Hexadecenoyl-[acyl-carrier protein] | cytosol | 4.2.1.59, 4.2.1.58, 4.2.1.60, 4.2.1.61 | - | -
rxn07579 | H+ + NADH + (2E)-Octadecenoyl-[acp] -> NAD + Stearoyl-[acyl-carrier protein] | cytosol | 1.3.1.9 | MAGs_co_1366_fna16_6722_5946 | -
3-oxoacyl-[acyl-carrier-protein] synthase (n-C12:1) | H+ + Malonyl-acyl-carrierprotein- + cis-dec-3-enoyl-[acyl-carrier protein] -> CO2 + ACP + 3-oxo-cis-dodec-5-enoyl-[acyl-carrier protein] | cytosol | 2.3.1.179, 2.3.1.41 | MAGs_co_1366_fna34_4678_5937 | -
3-oxoacyl-[acyl-carrier-protein] reductase (n-C12:1) | H+ + NADPH + 3-oxo-cis-dodec-5-enoyl-[acyl-carrier protein] <-> NADP + (R)-3-hydroxy-cis-dodec-5-enoyl-[acyl-carrier protein] | cytosol | 1.1.1.100 | MAGs_co_1366_fna35_4748_5482 | -
3-hydroxyacyl-[acyl-carrier-protein] dehydratase (n-C12:1) | (R)-3-hydroxy-cis-dodec-5-enoyl-[acyl-carrier protein] -> H2O + trans-3-cis-5-dodecenoyl-[acyl-carrier protein] | cytosol | 4.2.1.59, 4.2.1.58, 4.2.1.60, 4.2.1.61 | - | -
enoyl-[acyl-carrier-protein] reductase (NADH) (n-C12:1) | H+ + NADH + trans-3-cis-5-dodecenoyl-[acyl-carrier protein] <-> NAD + cis-dodec-5-enoyl-[acyl-carrier protein] | cytosol | 1.3.1.9 | MAGs_co_1366_fna16_6722_5946 | -
3-oxoacyl-[acyl-carrier-protein] synthase (n-C14:1) | H+ + Malonyl-acyl-carrierprotein- + cis-dodec-5-enoyl-[acyl-carrier protein] -> CO2 + ACP + 3-oxo-cis-myristol-7-eoyl-[acyl-carrier protein] | cytosol | 2.3.1.179, 2.3.1.41 | MAGs_co_1366_fna34_4678_5937 | -
3-oxoacyl-[acyl-carrier-protein] reductase (n-C14:1) | H+ + NADPH + 3-oxo-cis-myristol-7-eoyl-[acyl-carrier protein] <-> NADP + (R)-3-hydroxy-cis-myristol-7-eoyl-[acyl-carrier protein] | cytosol | 1.1.1.100 | MAGs_co_1366_fna35_4748_5482 | -
3-hydroxyacyl-[acyl-carrier-protein] dehydratase (n-C14:1) | (R)-3-hydroxy-cis-myristol-7-eoyl-[acyl-carrier protein] -> H2O + trans-3-cis-7-myristoleoyl-[acyl-carrier protein] | cytosol | 4.2.1.59, 4.2.1.58, 4.2.1.60, 4.2.1.61 | - | -
enoyl-[acyl-carrier-protein] reductase (NADH) (n-C14:1) | H+ + NADH + trans-3-cis-7-myristoleoyl-[acyl-carrier protein] <-> NAD + Tetradecenoyl-ACP | cytosol | 1.3.1.9 | MAGs_co_1366_fna16_6722_5946 | -
3-oxoacyl-[acyl-carrier-protein] synthase (n-C16:1) | H+ + Malonyl-acyl-carrierprotein- + Tetradecenoyl-ACP -> CO2 + ACP + 3-oxo-cis-palm-9-eoyl-[acyl-carrier protein] | cytosol | 2.3.1.179, 2.3.1.41 | MAGs_co_1366_fna34_4678_5937 | -
3-oxoacyl-[acyl-carrier-protein] reductase (n-C16:1) | H+ + NADPH + 3-oxo-cis-palm-9-eoyl-[acyl-carrier protein] <-> NADP + (R)-3-hydroxy-cis-palm-9-eoyl-[acyl-carrier protein] | cytosol | 1.1.1.100 | MAGs_co_1366_fna35_4748_5482 | -
3-hydroxyacyl-[acyl-carrier-protein] dehydratase (n-C16:1) | (R)-3-hydroxy-cis-palm-9-eoyl-[acyl-carrier protein] -> H2O + trans-3-cis-9-palmitoleoyl-[acyl-carrier protein] | cytosol | 4.2.1.59, 4.2.1.58, 4.2.1.60, 4.2.1.61 | - | -
enoyl-[acyl-carrier-protein] reductase (NADH) (n-C16:1) | H+ + NADH + trans-3-cis-9-palmitoleoyl-[acyl-carrier protein] <-> NAD + Hexadecenoyl-ACP | cytosol | 1.3.1.9 | MAGs_co_1366_fna16_6722_5946 | -
3-oxoacyl-[acyl-carrier-protein] synthase (n-C18:1) | H+ + Malonyl-acyl-carrierprotein- + Hexadecenoyl-ACP -> CO2 + ACP + 3-oxo-cis-vacc-11-enoyl-[acyl-carrier protein] | cytosol | 2.3.1.179, 2.3.1.41 | MAGs_co_1366_fna34_4678_5937 | -
3-oxoacyl-[acyl-carrier-protein] reductase (n-C18:1) | H+ + NADPH + 3-oxo-cis-vacc-11-enoyl-[acyl-carrier protein] <-> NADP + (R)-3-hydroxy-cis-vacc-11-enoyl-[acyl-carrier protein] | cytosol | 1.1.1.100 | MAGs_co_1366_fna35_4748_5482 | -
3-hydroxyacyl-[acyl-carrier-protein] dehydratase (n-C18:1) | (R)-3-hydroxy-cis-vacc-11-enoyl-[acyl-carrier protein] -> H2O + trans-3-cis-11-vacceoyl-[acyl-carrier protein] | cytosol | 4.2.1.59, 4.2.1.58, 4.2.1.60, 4.2.1.61 | - | -
enoyl-[acyl-carrier-protein] reductase (NADH) (n-C18:1) | H+ + NADH + trans-3-cis-11-vacceoyl-[acyl-carrier protein] <-> NAD + Octadecenoyl-ACP | cytosol | 1.3.1.9 | MAGs_co_1366_fna16_6722_5946 | -
b-ketoacyl synthetase (Iso-C14:0) | 12 H+ + 8 NADPH + 4 Malonyl-acyl-carrierprotein- + Iso-C6:0 ACP -> 4 H2O + 8 NADP + 4 CO2 + 4 ACP + Iso-C14:0 ACP | cytosol | 2.3.1.179, 2.3.1.41 | MAGs_co_1366_fna34_4678_5937 | -
b-ketoacyl synthetase (Iso-C15:0) | 12 H+ + 8 NADPH + 4 Malonyl-acyl-carrierprotein- + Iso-C7:0 ACP -> 4 H2O + 8 NADP + 4 CO2 + 4 ACP + iso-C15:0 ACP | cytosol | 2.3.1.179, 2.3.1.41 | MAGs_co_1366_fna34_4678_5937 | -
b-ketoacyl synthetase (C15:0) | 15 H+ + 10 NADPH + 5 Malonyl-acyl-carrierprotein- + Fatty Acid (n-C5:0 ACP) -> 5 H2O + 10 NADP + 5 CO2 + 5 ACP + pentadecanoyl-ACP (n-C15:0ACP) | cytosol | 2.3.1.179, 2.3.1.41 | MAGs_co_1366_fna34_4678_5937 | -
b-ketoacyl synthetase (Iso-C16:0) | 15 H+ + 10 NADPH + 5 Malonyl-acyl-carrierprotein- + Iso-C6:0 ACP -> 5 H2O + 10 NADP + 5 CO2 + 5 ACP + Iso-C16:0 ACP | cytosol | 2.3.1.179, 2.3.1.41 | MAGs_co_1366_fna34_4678_5937 | -
b-ketoacyl synthetase (C17:0) | 18 H+ + 12 NADPH + 6 Malonyl-acyl-carrierprotein- + Fatty Acid (n-C5:0 ACP) -> 6 H2O + 12 NADP + 6 CO2 + 6 ACP + heptadecanoyl-ACP (n-C17:0ACP) | cytosol | 2.3.1.179, 2.3.1.41 | MAGs_co_1366_fna34_4678_5937 | -
MALONYL-ACPDECARBOX-RXN | H+ + Malonyl-acyl-carrierprotein- -> CO2 + Acetyl-ACP | cytosol | 2.3.1.179, 2.3.1.41 | MAGs_co_1366_fna34_4678_5937 | -
Acyl-[acyl-carrier-protein]:malonyl-[acyl-carrier-protein] C-acyltransferase (decarboxylating) | H+ + Malonyl-acyl-carrierprotein- + Acetyl-ACP -> CO2 + Acetoacetyl-ACP + ACP | cytosol | 2.3.1.179, 2.3.1.41 | MAGs_co_1366_fna267_298_1083 or MAGs_co_1366_fna34_4678_5937 or MAGs_co_1366_fna35_3781_4725 | -